A KEGG organism pathway
Organism: Spiractinospora alimapuensis (Prokaryotes > Bacteria > Actinomycetota > Spiractinospora) (part 5 of 7)
Genes are placed on KEGG's reference pathway by orthology. The organism may not use every step.

Further reactions
- D-Ribulose 1-phosphate <=> Glycerone phosphate. D-Ribulose 1-phosphate <=> Glycerone phosphate + Glycolaldehyde (R12696, EC 4.1.2.17). Catalysed by L-fuculose-phosphate aldolase: J4H86_09435.
- 2-Methoxy-6-all-trans-polyprenyl-1,4-benzoquinol <=> 5-Methoxy-2-methyl-3-(all-trans-polyprenyl)benzene-1,4-diol. S-Adenosyl-L-methionine + 2-Methoxy-6-all-trans-polyprenyl-1,4-benzoquinol <=> S-Adenosyl-L-homocysteine + 5-Methoxy-2-methyl-3-(all-trans-polyprenyl)benzene-1,4-diol (R09737, EC 2.1.1.201). Catalysed by demethylmenaquinone methyltransferase / 2-methoxy-6-polyprenyl-1,4-benzoquinol methylase: J4H86_19325.
- UDP-glucose <=> UDP-glucuronate. UDP-glucose + H2O + 2 NAD+ <=> UDP-glucuronate + 2 NADH + 2 H+ (R00286, EC 1.1.1.22). Catalysed by UDPglucose 6-dehydrogenase: J4H86_20350.
- Xylitol <=> D-Xylulose. Xylitol + NAD+ <=> D-Xylulose + NADH + H+ (R01896, EC 1.1.1.14). Catalysed by L-iditol 2-dehydrogenase: J4H86_13490.
- D-Xylulose <=> D-Xylulose 5-phosphate. ATP + D-Xylulose <=> ADP + D-Xylulose 5-phosphate (R01639, EC 2.7.1.17). Catalysed by xylulokinase: J4H86_09100, J4H86_12620.
- trans-Cinnamate <=> cis-3-(3-Carboxyethenyl)-3,5-cyclohexadiene-1,2-diol. trans-Cinnamate + Oxygen + NADH + H+ <=> cis-3-(3-Carboxyethenyl)-3,5-cyclohexadiene-1,2-diol + NAD+ (R06783, EC 1.14.12.19). Catalysed by 3-phenylpropionate/trans-cinnamate dioxygenase ferredoxin component: J4H86_26305.
- trans-3-Hydroxycinnamate <=> trans-2,3-Dihydroxycinnamate. trans-3-Hydroxycinnamate + Oxygen + NADH + H+ <=> trans-2,3-Dihydroxycinnamate + H2O + NAD+ (R06787, EC 1.14.13.127). Catalysed by 3-(3-hydroxy-phenyl)propionate hydroxylase: J4H86_20455.
- p-Tolualdehyde <=> Toluate. p-Tolualdehyde + NADP+ + H2O <=> Toluate + NADPH + H+ (R05289, EC 1.2.1.28). Catalysed by benzaldehyde dehydrogenase (NAD): J4H86_07390, J4H86_18865.
- 2-Methylbenzaldehyde <=> o-Toluate. 2-Methylbenzaldehyde + NADP+ + H2O <=> o-Toluate + NADPH + H+ (R05663, EC 1.2.1.28). Catalysed by benzaldehyde dehydrogenase (NAD): J4H86_07390, J4H86_18865.
- 3-Methylbenzaldehyde <=> m-Methylbenzoate. 3-Methylbenzaldehyde + NADP+ + H2O <=> m-Methylbenzoate + NADPH + H+ (R05664, EC 1.2.1.28). Catalysed by benzaldehyde dehydrogenase (NAD): J4H86_07390, J4H86_18865.
- L-Tryptophan <=> L-Formylkynurenine. L-Tryptophan + Oxygen <=> L-Formylkynurenine (R00678, EC 1.13.11.11). Catalysed by tryptophan 2,3-dioxygenase: J4H86_25365.
- 3-Hydroxy-L-kynurenine <=> 3-Hydroxyanthranilate. 3-Hydroxy-L-kynurenine + H2O <=> 3-Hydroxyanthranilate + L-Alanine (R02668, EC 3.7.1.3). Catalysed by kynureninase: kynU (J4H86_25370).
- Nicotinate D-ribonucleotide <=> Deamino-NAD+. ATP + Nicotinate D-ribonucleotide <=> Diphosphate + Deamino-NAD+ (R03005, EC 2.7.7.18). Catalysed by nicotinate-nucleotide adenylyltransferase: nadD (J4H86_24925).
- Deamino-NAD+ <=> NAD+. ATP + Deamino-NAD+ + L-Glutamine + H2O <=> AMP + Diphosphate + NAD+ + L-Glutamate (R00257, EC 6.3.5.1). Catalysed by NAD+ synthase (glutamine-hydrolysing): J4H86_05865.
- Oxaloacetate <=> L-Aspartate. L-Aspartate + 2-Oxoglutarate <=> Oxaloacetate + L-Glutamate (R00355, EC 2.6.1.1). Catalysed by aspartate aminotransferase: J4H86_09720, J4H86_19555.
- (6Z,9Z,12Z,15Z,18Z,21Z)-Tetracosahexaenoyl-CoA => (2E,6Z,9Z,12Z,15Z,18Z,21Z)-Tetracosaheptaenoyl-CoA. (6Z,9Z,12Z,15Z,18Z,21Z)-Tetracosahexaenoyl-CoA + Oxygen <=> (2E,6Z,9Z,12Z,15Z,18Z,21Z)-Tetracosaheptaenoyl-CoA + Hydrogen peroxide (R07934, EC 1.3.3.6). Catalysed by acyl-CoA oxidase: J4H86_08340.
- (6Z,9Z,12Z,15Z,18Z)-Tetracosapentaenoyl-CoA => (2E,6Z,9Z,12Z,15Z,18Z)-Tetracosahexaenoyl-CoA. (6Z,9Z,12Z,15Z,18Z)-Tetracosapentaenoyl-CoA + Oxygen <=> (2E,6Z,9Z,12Z,15Z,18Z)-Tetracosahexaenoyl-CoA + Hydrogen peroxide (R07950, EC 1.3.3.6). Catalysed by acyl-CoA oxidase: J4H86_08340.
- Anthraniloyl-CoA <=> 2-Methylquinolin-4-ol. Anthraniloyl-CoA + 2 Malonyl-CoA <=> 2-Methylquinolin-4-ol + 3 CO2 + 3 CoA (R12049, EC 2.3.1.-). Catalysed by acyl carrier protein: J4H86_24160, J4H86_26345.
- Indoleglycerol phosphate <=> Indole. Indoleglycerol phosphate <=> Indole + D-Glyceraldehyde 3-phosphate (R02340, EC 4.2.1.20). Catalysed by tryptophan synthase alpha chain: J4H86_04655; tryptophan synthase beta chain: trpB.
- Acetate <=> Acetyl phosphate. ATP + Acetate <=> ADP + Acetyl phosphate (R00315, EC 2.7.2.1). Catalysed by acetate kinase: J4H86_25170.
- Acetate <=> Acetyl-CoA. ATP + Acetate + CoA <=> AMP + Diphosphate + Acetyl-CoA (R00235, EC 6.2.1.1). Catalysed by acetyl-CoA synthetase: J4H86_03590, acs (J4H86_15575).
- D-Glucose 1-phosphate <=> UDP-glucose. UTP + D-Glucose 1-phosphate <=> Diphosphate + UDP-glucose (R00289, EC 2.7.7.9). Catalysed by UTP--glucose-1-phosphate uridylyltransferase: galU (J4H86_21355).
- 5,10-Methylenetetrahydrofolate <=> 5-Methyltetrahydrofolate. 5-Methyltetrahydrofolate + NAD+ <=> 5,10-Methylenetetrahydrofolate + NADH + H+ (R07168, EC 1.5.1.54). Catalysed by methylenetetrahydrofolate reductase (NADH): J4H86_01050, metF (J4H86_05355), J4H86_06215; methionine synthase / methylenetetrahydrofolate reductase (NADH): J4H86_08105.
- 6-Hydroxypseudooxynicotine <=> 2,6-Dihydroxypseudooxynicotine. 6-Hydroxypseudooxynicotine + Acceptor + H2O <=> 2,6-Dihydroxypseudooxynicotine + Reduced acceptor (R07514, EC 1.5.99.14). Catalysed by 6-hydroxypseudooxynicotine dehydrogenase subunit alpha: J4H86_13095.
- Phosphoenolpyruvate <=> 3-Phosphonopyruvate (R00661, EC 5.4.2.9). Catalysed by phosphoenolpyruvate phosphomutase / 2-hydroxyethylphosphonate cytidylyltransferase: aepX (J4H86_04280).
- 3-Phosphonopyruvate <=> Phosphonoacetaldehyde. 3-Phosphonopyruvate <=> Phosphonoacetaldehyde + CO2 (R04053, EC 4.1.1.82). Catalysed by phosphonopyruvate decarboxylase: aepY (J4H86_04285).
- 2-Hydroxyethylphosphonate <=> Cytidine 5'-{[hydroxy(2-hydroxyethyl)phosphonoyl]phosphate}. 2-Hydroxyethylphosphonate + CTP <=> Cytidine 5'-{[hydroxy(2-hydroxyethyl)phosphonoyl]phosphate} + Diphosphate (R12498, EC 2.7.7.104). Catalysed by phosphoenolpyruvate phosphomutase / 2-hydroxyethylphosphonate cytidylyltransferase: aepX.
- Thiamin monophosphate <=> Thiamine. Thiamin monophosphate + H2O <=> Thiamine + Orthophosphate (R02135, EC 3.1.3.1, 3.1.3.100). Catalysed by alkaline phosphatase: J4H86_02140; ribosome biogenesis GTPase / thiamine phosphate phosphatase: rsgA (J4H86_10760).
- 2-trans,6-trans-Farnesal <=> Farnesoic acid. 2-trans,6-trans-Farnesal + NAD+ + H2O <=> Farnesoic acid + NADH + H+ (R08146, EC 1.2.1.3). Catalysed by aldehyde dehydrogenase (NAD+): J4H86_09450, J4H86_26810.
- 3-Ureidopropionate <=> beta-Alanine. 3-Ureidopropionate + H2O <=> beta-Alanine + CO2 + Ammonia (R00905, EC 3.5.1.6). Catalysed by beta-ureidopropionase / N-carbamoyl-L-amino-acid hydrolase: J4H86_24315.
- (R)-3-Ureidoisobutyrate <=> (R)-3-Amino-2-methylpropanoate. (R)-3-Ureidoisobutyrate + H2O <=> (R)-3-Amino-2-methylpropanoate + CO2 + Ammonia (R04666, EC 3.5.1.6). Catalysed by beta-ureidopropionase / N-carbamoyl-L-amino-acid hydrolase: J4H86_24315.
- L-Threonine <=> 2-Oxobutanoate. L-Threonine <=> 2-Oxobutanoate + Ammonia (R00996, EC 4.3.1.19). Catalysed by threonine dehydratase: J4H86_01745, J4H86_03500.
- 6-Amino-6-deoxyfutalosine <=> Futalosine. 6-Amino-6-deoxyfutalosine + H2O <=> Futalosine + Ammonia (R10695, EC 3.5.4.40). Catalysed by aminodeoxyfutalosine deaminase: J4H86_15520.
- Ammonia <=> L-Glutamine. ATP + L-Glutamate + Ammonia <=> ADP + Orthophosphate + L-Glutamine (R00253, EC 6.3.1.2). Catalysed by glutamine synthetase: glnA (J4H86_05685), J4H86_05870.
- Very-long-chain acyl-CoA <=> Very-long-chain alpha-carboxyacyl-CoA. ATP + Very-long-chain acyl-CoA + HCO3- <=> ADP + Orthophosphate + Very-long-chain alpha-carboxyacyl-CoA (R13256, EC 6.4.1.-). Catalysed by propionyl-CoA/long-chain acyl-CoA carboxylase carboxyl transferase subunit: J4H86_20280; acyl-CoA carboxylase epsilon subunit: J4H86_20275.
- (2R)-3-Sulfolactate <=> 3-Sulfopyruvate. (2R)-3-Sulfolactate + NAD+ <=> 3-Sulfopyruvate + NADH + H+ (R07136, EC 1.1.1.37). Catalysed by malate dehydrogenase: mdh.
- L-Arginine <=> L-Ornithine + Urea. L-Arginine + H2O <=> L-Ornithine + Urea (R00551, EC 3.5.3.1). Catalysed by arginase: J4H86_11925.
- Propanoyl-CoA <=> Propenoyl-CoA. Propanoyl-CoA + Oxygen <=> Propenoyl-CoA + Hydrogen peroxide (R12356, EC 1.3.3.6). Catalysed by acyl-CoA oxidase: J4H86_08340.
- O-Phospho-L-homoserine <=> L-Threonine. O-Phospho-L-homoserine + H2O <=> L-Threonine + Orthophosphate (R01466, EC 4.2.3.1). Catalysed by threonine synthase: thrC (J4H86_00040), J4H86_00260, J4H86_11480, J4H86_15180, thrC (J4H86_26980).
- Nitrate <=> Nitrite. Nitrite + Acceptor + H2O <=> Nitrate + Reduced acceptor (R00798, EC 1.7.99.-). Catalysed by nitrate reductase / nitrite oxidoreductase, beta subunit: narH (J4H86_14180); nitrate reductase gamma subunit: narI (J4H86_14190).
- Ascorbate <=> L-Ascorbate 6-phosphate. Protein N(pi)-phospho-L-histidine + Ascorbate <=> Protein histidine + L-Ascorbate 6-phosphate (R07671, EC 2.7.1.194). Catalysed by ascorbate PTS system EIIA or EIIAB component: J4H86_09050, J4H86_09800; ascorbate PTS system EIIB component: J4H86_09045, J4H86_24255; ascorbate PTS system EIIC component: J4H86_09040, J4H86_09805, J4H86_24260.
- L-Ribulose 5-phosphate <=> D-Xylulose 5-phosphate (R05850, EC 5.1.3.4). Catalysed by L-ribulose-5-phosphate 4-epimerase: J4H86_07555.
- dTDP-3-methyl-4-oxo-2,6-dideoxy-D-glucose <=> dTDP-3-methyl-4-oxo-2,6-dideoxy-L-allose (R08934, EC 5.1.3.-). Catalysed by 5-epimerase: J4H86_24140.
- dTDP-3-methyl-4-oxo-2,6-dideoxy-L-allose <=> dTDP-L-mycarose. dTDP-3-methyl-4-oxo-2,6-dideoxy-L-allose + NADPH + H+ <=> dTDP-L-mycarose + NADP+ (R06436, EC 1.1.1.-). Catalysed by dTDP-4-keto-6-deoxy-L-hexose 4-reductase: J4H86_24135.
- dTDP-4-oxo-2,6-dideoxy-D-allose <=> dTDP-4-oxo-2,6-dideoxy-L-mannose (R06433, EC 5.1.3.-). Catalysed by 5-epimerase: J4H86_24140.
- dTDP-3,4-dioxo-2,6-dideoxy-D-glucose <=> dTDP-3-amino-2,3,6-trideoxy-4-keto-D-glucose. dTDP-3,4-dioxo-2,6-dideoxy-D-glucose + L-Glutamate <=> dTDP-3-amino-2,3,6-trideoxy-4-keto-D-glucose + 2-Oxoglutarate (R06631, EC 2.6.1.-). Catalysed by dTDP-3-amino-2,3,6-trideoxy-4-keto-D-glucose/dTDP-3-amino-3,4,6-trideoxy-alpha-D-glucose/dTDP-2,6-dideoxy-D-kanosamine transaminase: J4H86_24150.
- dTDP-3-N,N-dimethylamino-2,3,6-trideoxy-4-keto-D-glucose <=> dTDP-3-N,N-dimethylamino-4-oxo-2,3,6-trideoxy-L-allose (R11046, EC 5.1.3.-). Catalysed by 5-epimerase: J4H86_24140.
- 3-Aminopropanal <=> beta-Alanine. 3-Aminopropanal + NAD+ + H2O <=> beta-Alanine + NADH + H+ (R00904, EC 1.2.1.3). Catalysed by aldehyde dehydrogenase (NAD+): J4H86_09450, J4H86_26810.
- UDP-N-acetyl-alpha-D-glucosamine <=> UDP-N-acetyl-2-amino-2-deoxy-D-glucuronate. UDP-N-acetyl-alpha-D-glucosamine + 2 NAD+ + H2O <=> UDP-N-acetyl-2-amino-2-deoxy-D-glucuronate + 2 NADH + 2 H+ (R00421, EC 1.1.1.136). Catalysed by UDP-N-acetyl-D-glucosamine dehydrogenase: J4H86_12380.
- Decaprenol phosphate + UDP-N-acetyl-D-glucosamine <=> GlcNAc-pyrophosphoryldecaprenol. UDP-N-acetyl-D-glucosamine + Decaprenol phosphate <=> UMP + GlcNAc-pyrophosphoryldecaprenol (R12075, EC 2.7.8.35). Catalysed by UDP-GlcNAc:undecaprenyl-phosphate/decaprenyl-phosphate GlcNAc-1-phosphate transferase: J4H86_11435.
- 1D-myo-Inositol 3-phosphate <=> myo-Inositol. 1D-myo-Inositol 3-phosphate + H2O <=> myo-Inositol + Orthophosphate (R01187, EC 3.1.3.25). Catalysed by myo-inositol-1(or 4)-monophosphatase: J4H86_00545, J4H86_06960.
- N4-Acetylaminobutanal <=> 4-Acetamidobutanoate. N4-Acetylaminobutanal + NAD+ + H2O <=> 4-Acetamidobutanoate + NADH + H+ (R05050, EC 1.2.1.3). Catalysed by aldehyde dehydrogenase (NAD+): J4H86_09450, J4H86_26810.
- 1-Acyl-sn-glycerol 3-phosphate <=> Phosphatidate. Phosphatidate + CoA <=> 1-Acyl-sn-glycerol 3-phosphate + Acyl-CoA (R02241, EC 2.3.1.51). Catalysed by 1-acyl-sn-glycerol-3-phosphate acyltransferase: J4H86_03770, J4H86_05440.
- dTDP-3-oxo-4,6-dideoxy-D-glucose <=> dTDP-3-amino-3,4,6-trideoxy-D-glucose. dTDP-3-oxo-4,6-dideoxy-D-glucose + L-Glutamate <=> dTDP-3-amino-3,4,6-trideoxy-D-glucose + 2-Oxoglutarate (R06426, EC 2.6.1.106). Catalysed by dTDP-3-amino-2,3,6-trideoxy-4-keto-D-glucose/dTDP-3-amino-3,4,6-trideoxy-alpha-D-glucose/dTDP-2,6-dideoxy-D-kanosamine transaminase: J4H86_24150.
- dTDP-3-oxo-2,6-dideoxy-D-glucose <=> dTDP-2,6-dideoxy-D-kanosamine (R08928). Catalysed by dTDP-3-amino-2,3,6-trideoxy-4-keto-D-glucose/dTDP-3-amino-3,4,6-trideoxy-alpha-D-glucose/dTDP-2,6-dideoxy-D-kanosamine transaminase: J4H86_24150.
- delta-Carotene <=> alpha-Carotene (R06962, EC 5.5.1.19). Catalysed by lycopene beta-cyclase: J4H86_11515.
- Prephenate <=> 3-(4-Hydroxyphenyl)pyruvate. Prephenate + NAD+ <=> 3-(4-Hydroxyphenyl)pyruvate + CO2 + NADH + H+ (R01728, EC 1.3.1.12). Catalysed by prephenate dehydrogenase: J4H86_04455.
- Benzaldehyde <=> Benzoate. Benzaldehyde + NAD+ + H2O <=> Benzoate + NADH + H+ (R01419, EC 1.2.1.28). Catalysed by benzaldehyde dehydrogenase (NAD): J4H86_07390, J4H86_18865.
- L-Ornithine <=> D-Ornithine (R00672, EC 5.1.1.10). Catalysed by amino-acid racemase: J4H86_06840, J4H86_18330.
- L-Arogenate <=> L-Phenylalanine. L-Arogenate <=> L-Phenylalanine + H2O + CO2 (R00691, EC 4.2.1.51). Catalysed by prephenate dehydratase: pheA.
- L-Glutamate 5-semialdehyde <=> L-Glutamate. L-Glutamate 5-semialdehyde + NADP+ + H2O <=> L-Glutamate + NADPH + H+ (R13148, EC 1.2.1.88). Catalysed by 1-pyrroline-5-carboxylate dehydrogenase: pruA (J4H86_12050); RHH-type transcriptional regulator, proline utilization regulon repressor / proline dehydrogenase / delta 1-pyrroline-5-carboxylate dehydrogenase: J4H86_03305.
- Betaine aldehyde <=> Betaine. Betaine aldehyde + NAD+ + H2O <=> Betaine + NADH + 2 H+ (R02565, EC 1.2.1.8). Catalysed by betaine-aldehyde dehydrogenase: J4H86_26505.
- Betaine aldehyde <=> Betaine. Betaine aldehyde + NADP+ + H2O <=> Betaine + NADPH + 2 H+ (R02566, EC 1.2.1.8). Catalysed by betaine-aldehyde dehydrogenase: J4H86_26505.
- Nitrite <=> Ammonia. Ammonia + 3 NAD+ + 2 H2O <=> Nitrite + 3 NADH + 3 H+ (R00787, EC 1.7.1.15). Catalysed by nitrite reductase (NADH) small subunit: nirD (J4H86_01295).
- Nitrate <=> Nitrite. Nitrate + Hydroquinone <=> Nitrite + Quinone + H2O (R09497, EC 1.7.5.1). Catalysed by nitrate reductase / nitrite oxidoreductase, beta subunit: narH; nitrate reductase gamma subunit: narI.
- Hexadecanoic acid <=> Palmitoyl-CoA. ATP + Hexadecanoic acid + CoA <=> AMP + Palmitoyl-CoA + Diphosphate (R01280, EC 6.2.1.3). Catalysed by long-chain-fatty-acid---CoA ligase: J4H86_05460.
- Ubiquinone + NADH + H+ => Ubiquinol + NAD+. Ubiquinone + NADH + H+ + 4 H+ <=> Ubiquinol + NAD+ + 4 H+ (R11945, EC 7.1.1.2). Catalysed by NADH-quinone oxidoreductase subunit A: J4H86_19335; NADH-quinone oxidoreductase subunit B: J4H86_19340; NADH-quinone oxidoreductase subunit C: J4H86_19345; NADH-quinone oxidoreductase subunit D: J4H86_19350; NADH-quinone oxidoreductase subunit E: nuoE (J4H86_19355); NADH-quinone oxidoreductase subunit F: nuoF (J4H86_19360); NADH-quinone oxidoreductase subunit G: J4H86_19365; NADH-quinone oxidoreductase subunit H: nuoH (J4H86_19370); NADH-quinone oxidoreductase subunit I: nuoI (J4H86_19375); NADH-quinone oxidoreductase subunit J: J4H86_19380; NADH-quinone oxidoreductase subunit K: nuoK (J4H86_19385); NADH-quinone oxidoreductase subunit L: nuoL (J4H86_19390); NADH-quinone oxidoreductase subunit M: J4H86_19395; NADH-quinone oxidoreductase subunit N: nuoN (J4H86_19400).
- D-Ribose 5-phosphate <=> 5-Phospho-alpha-D-ribose 1-diphosphate. ATP + D-Ribose 5-phosphate <=> AMP + 5-Phospho-alpha-D-ribose 1-diphosphate (R01049, EC 2.7.6.1). Catalysed by ribose-phosphate pyrophosphokinase: J4H86_21750.
- D-Ribose 5-phosphate + D-Glyceraldehyde 3-phosphate + L-Glutamine <=> Pyridoxal phosphate. D-Ribose 5-phosphate + D-Glyceraldehyde 3-phosphate + L-Glutamine <=> Pyridoxal phosphate + L-Glutamate + 3 H2O + Orthophosphate (R10089, EC 4.3.3.6). Catalysed by pyridoxal 5'-phosphate synthase pdxS subunit: pdxS (J4H86_24270); pyridoxal 5'-phosphate synthase pdxT subunit: pdxT (J4H86_24265).
- 2-Oxoadipate <=> Glutaryl-CoA. 2-Oxoadipate + CoA + NAD+ <=> Glutaryl-CoA + CO2 + NADH + H+ (R01933, EC 1.2.1.-). Catalysed by dihydrolipoyl dehydrogenase: lpdA.
- 3-Dehydroshikimate <=> 3,4-Dihydroxybenzoate. 3-Dehydroshikimate <=> 3,4-Dihydroxybenzoate + H2O (R01627, EC 4.2.1.118). Catalysed by 3-dehydroshikimate dehydratase: J4H86_00350.
- Malonyl-[acyl-carrier protein] + Hexadecanoyl-[acp] <=> 3-Oxostearoyl-[acp]. Hexadecanoyl-[acp] + Malonyl-[acyl-carrier protein] <=> 3-Oxostearoyl-[acp] + Acyl-carrier protein + CO2 (R07762, EC 2.3.1.179). Catalysed by 3-oxoacyl-[acyl-carrier-protein] synthase II: J4H86_24200, fabF.
- 3-Oxostearoyl-[acp] <=> (3R)-3-Hydroxyoctadecanoyl-[acyl-carrier protein]. 3-Oxostearoyl-[acp] + NADPH + H+ <=> (3R)-3-Hydroxyoctadecanoyl-[acyl-carrier protein] + NADP+ (R07763, EC 1.1.1.100). Catalysed by 3-oxoacyl-[acyl-carrier protein] reductase: fabG, J4H86_02645, J4H86_04850, J4H86_13475, J4H86_22165.
- Retinol <=> Retinal. Retinol + NAD+ <=> Retinal + NADH + H+ (R02124, EC 1.1.1.1). Catalysed by alcohol dehydrogenase, propanol-preferring: J4H86_24065.
- CoA <=> Acyl-carrier protein. CoA + Apo-[acyl-carrier protein] <=> Adenosine 3',5'-bisphosphate + Acyl-carrier protein (R01625, EC 2.7.8.-). Catalysed by 4'-phosphopantetheinyl transferase: J4H86_01125.
- Acyl-carrier protein <=> Pantetheine 4'-phosphate. Acyl-carrier protein + H2O <=> Pantetheine 4'-phosphate + Apo-[acyl-carrier protein] (R01623, EC 3.1.4.14). Catalysed by [acyl-carrier-protein] phosphodiesterase: J4H86_12480.
- Acetoacetyl-CoA <=> Acetoacetate. ATP + Acetoacetate + CoA <=> AMP + Diphosphate + Acetoacetyl-CoA (R01357, EC 6.2.1.16). Catalysed by acetoacetyl-CoA synthetase: J4H86_09680.
- Acetoacetyl-CoA <=> (S)-3-Hydroxybutanoyl-CoA. (S)-3-Hydroxybutanoyl-CoA + NADP+ <=> Acetoacetyl-CoA + NADPH + H+ (R01976, EC 1.1.1.157). Catalysed by 3-hydroxybutyryl-CoA dehydrogenase: J4H86_11255, J4H86_22780.
- 3-Oxopropanoate <=> beta-Alanine. beta-Alanine + 2-Oxoglutarate <=> 3-Oxopropanoate + L-Glutamate (R00908, EC 2.6.1.19). Catalysed by 4-aminobutyrate aminotransferase: J4H86_01715, J4H86_08970, J4H86_15935.
- Propanoyl-CoA <=> 2-Methylacetoacetyl-CoA. Propanoyl-CoA + Acetyl-CoA <=> CoA + 2-Methylacetoacetyl-CoA (R00927, EC 2.3.1.16). Catalysed by acetyl-CoA acyltransferase: J4H86_17345, J4H86_00705.
- Propanoyl-CoA <=> Enzyme N6-(S-propyldihydrolipoyl)lysine. Propanoyl-CoA + Enzyme N6-(dihydrolipoyl)lysine <=> CoA + Enzyme N6-(S-propyldihydrolipoyl)lysine (R10998, EC 2.3.1.168). Catalysed by 2-oxoisovalerate dehydrogenase E2 component (dihydrolipoyl transacylase): J4H86_15760, J4H86_25380.
- Fumarate <=> L-Aspartate. L-Aspartate <=> Fumarate + Ammonia (R00490, EC 4.3.1.1). Catalysed by aspartate ammonia-lyase: J4H86_09845.
- L-Glutamate <=> L-Glutamine. L-Glutamine + H2O <=> L-Glutamate + Ammonia (R00256, EC 3.5.1.2, 6.3.5.5). Catalysed by carbamoyl-phosphate synthase large subunit: carB; carbamoyl-phosphate synthase small subunit: carA; phosphoribosylformylglycinamidine synthase subunit PurQ / glutaminase: purQ.
- L-Glutamate <=> D-Glutamate (R00260, EC 5.1.1.3). Catalysed by glutamate racemase: J4H86_25085.
- 2-Oxoglutarate <=> L-Glutamate. 2 L-Glutamate + NADP+ <=> L-Glutamine + 2-Oxoglutarate + NADPH + H+ (R00114, EC 1.4.1.13). Catalysed by glutamate synthase (NADPH) large chain: gltB; glutamate synthase (NADPH) small chain: J4H86_04620.
- L-Glutamate <=> (S)-1-Pyrroline-5-carboxylate. (S)-1-Pyrroline-5-carboxylate + NAD+ + 2 H2O <=> L-Glutamate + NADH + H+ (R00707, EC 1.2.1.88). Catalysed by 1-pyrroline-5-carboxylate dehydrogenase: pruA; RHH-type transcriptional regulator, proline utilization regulon repressor / proline dehydrogenase / delta 1-pyrroline-5-carboxylate dehydrogenase: J4H86_03305.
- 2-Oxoglutarate <=> L-Glutamate. L-Glutamate + NAD+ + H2O <=> 2-Oxoglutarate + Ammonia + NADH + H+ (R00243, EC 1.4.1.2). Catalysed by glutamate dehydrogenase: J4H86_12030.
- Glyoxylate <=> 2-Hydroxy-3-oxopropanoate. 2 Glyoxylate <=> 2-Hydroxy-3-oxopropanoate + CO2 (R00013, EC 4.1.1.47). Catalysed by tartronate-semialdehyde synthase: gcl (J4H86_24090).
- 2-Hydroxy-3-oxopropanoate <=> 2-Dehydro-3-deoxy-D-glucarate. 2-Hydroxy-3-oxopropanoate + Pyruvate <=> 2-Dehydro-3-deoxy-D-glucarate (R03277, EC 4.1.2.20). Catalysed by 2-dehydro-3-deoxyglucarate aldolase: J4H86_06940.
- (4R)-4-Hydroxy-2-oxoglutarate <=> L-erythro-4-Hydroxyglutamate. L-erythro-4-Hydroxyglutamate + 2-Oxoglutarate <=> (4R)-4-Hydroxy-2-oxoglutarate + L-Glutamate (R05052, EC 2.6.1.1). Catalysed by aspartate aminotransferase: J4H86_09720, J4H86_19555.
- L-erythro-4-Hydroxyglutamate <=> L-1-Pyrroline-3-hydroxy-5-carboxylate. L-1-Pyrroline-3-hydroxy-5-carboxylate + NAD+ + 2 H2O <=> L-erythro-4-Hydroxyglutamate + NADH + H+ (R04444, EC 1.2.1.88). Catalysed by 1-pyrroline-5-carboxylate dehydrogenase: pruA; RHH-type transcriptional regulator, proline utilization regulon repressor / proline dehydrogenase / delta 1-pyrroline-5-carboxylate dehydrogenase: J4H86_03305.
- L-erythro-4-Hydroxyglutamate <=> L-1-Pyrroline-3-hydroxy-5-carboxylate. L-1-Pyrroline-3-hydroxy-5-carboxylate + NADP+ + 2 H2O <=> L-erythro-4-Hydroxyglutamate + NADPH + H+ (R04445, EC 1.2.1.88). Catalysed by 1-pyrroline-5-carboxylate dehydrogenase: pruA; RHH-type transcriptional regulator, proline utilization regulon repressor / proline dehydrogenase / delta 1-pyrroline-5-carboxylate dehydrogenase: J4H86_03305.
- L-erythro-4-Hydroxyglutamate <=> L-4-Hydroxyglutamate semialdehyde. L-erythro-4-Hydroxyglutamate + NADH + H+ <=> L-4-Hydroxyglutamate semialdehyde + NAD+ + H2O (R05051, EC 1.2.1.88). Catalysed by 1-pyrroline-5-carboxylate dehydrogenase: pruA; RHH-type transcriptional regulator, proline utilization regulon repressor / proline dehydrogenase / delta 1-pyrroline-5-carboxylate dehydrogenase: J4H86_03305.
- Glyoxylate <=> Glycolate. Glycolate + Acceptor <=> Glyoxylate + Reduced acceptor (R00476, EC 1.1.99.14). Catalysed by glycolate dehydrogenase FAD-linked subunit: J4H86_07785; glycolate dehydrogenase FAD-binding subunit: J4H86_07790; glycolate dehydrogenase iron-sulfur subunit: J4H86_07795.
- L-Serine + Glyoxylate <=> Glycine + Hydroxypyruvate. L-Serine + Pyruvate <=> Hydroxypyruvate + L-Alanine (R00585, EC 2.6.1.51). Catalysed by alanine-glyoxylate transaminase / serine-glyoxylate transaminase / serine-pyruvate transaminase: J4H86_03585, J4H86_13540.
- Pyridoxine <=> Pyridoxine phosphate. ATP + Pyridoxine <=> ADP + Pyridoxine phosphate (R01909, EC 2.7.1.35). Catalysed by pyridoxine kinase: thiD (J4H86_14560).
- Hydroxypyruvate <=> 2-Hydroxy-3-oxopropanoate (R01394, EC 5.3.1.22). Catalysed by hydroxypyruvate isomerase: J4H86_24100.
- Ammonia <=> Carbamoyl phosphate. ATP + Ammonia + HCO3- <=> ADP + Carbamoyl phosphate + H2O (R00150, EC 2.7.2.2). Catalysed by carbamate kinase: J4H86_08130.
- alpha-Aminopropiononitrile <=> Alanine. alpha-Aminopropiononitrile + 2 H2O <=> Alanine + Ammonia (R03542, EC 3.5.5.1). Catalysed by nitrilase: J4H86_23650.
- gamma-Amino-gamma-cyanobutanoate <=> Glutamate. gamma-Amino-gamma-cyanobutanoate + 2 H2O <=> Glutamate + Ammonia (R01887, EC 3.5.5.1). Catalysed by nitrilase: J4H86_23650.
- Acetate <=> Acetyl adenylate. ATP + Acetate <=> Diphosphate + Acetyl adenylate (R00316, EC 6.2.1.1). Catalysed by acetyl-CoA synthetase: J4H86_03590, acs.
- Acetyl adenylate <=> Acetyl-CoA. Acetyl adenylate + CoA <=> AMP + Acetyl-CoA (R00236, EC 6.2.1.1). Catalysed by acetyl-CoA synthetase: J4H86_03590, acs.
- Acetaldehyde <=> Acetate. Acetaldehyde + NAD+ + H2O <=> Acetate + NADH + H+ (R00710, EC 1.2.1.3). Catalysed by aldehyde dehydrogenase (NAD+): J4H86_09450, J4H86_26810.
- Phosphonoacetate <=> Acetate. Phosphonoacetate + H2O <=> Acetate + Orthophosphate (R00318, EC 3.11.1.2). Catalysed by phosphonoacetate hydrolase: phnA (J4H86_07150).
- Acetyl phosphate <=> Acetate. Acetyl phosphate + H2O <=> Acetate + Orthophosphate (R00317, EC 3.6.1.7). Catalysed by acylphosphatase: J4H86_23295.
- Pyruvate <=> (S)-Lactate. (S)-Lactate + NAD+ <=> Pyruvate + NADH + H+ (R00703, EC 1.1.1.27). Catalysed by L-lactate dehydrogenase: J4H86_02755.
- Pyruvate <=> L-Cysteine. L-Cysteine + H2O <=> Hydrogen sulfide + Pyruvate + Ammonia (R00782, EC 4.4.1.13, 4.4.1.28). Catalysed by cysteine-S-conjugate beta-lyase: J4H86_20400; L-cysteine desulfidase: J4H86_25245.
- L-Cystine <=> Thiocysteine. L-Cystine + H2O <=> Pyruvate + Ammonia + Thiocysteine (R02408, EC 4.4.1.13). Catalysed by cysteine-S-conjugate beta-lyase: J4H86_20400.
- L-Cysteate <=> 3-Sulfopyruvate. L-Cysteate + 2-Oxoglutarate <=> 3-Sulfopyruvate + L-Glutamate (R02433, EC 2.6.1.1). Catalysed by aspartate aminotransferase: J4H86_09720, J4H86_19555.
- D-Alanine <=> D-Alanyl-D-alanine. ATP + 2 D-Alanine <=> ADP + Orthophosphate + D-Alanyl-D-alanine (R01150, EC 6.3.2.4). Catalysed by D-alanine-D-alanine ligase: J4H86_03355, J4H86_23155.
- Pyruvate <=> Mercaptopyruvate. Mercaptopyruvate + Thioredoxin <=> Hydrogen sulfide + Pyruvate + Thioredoxin disulfide (R03105, EC 2.8.1.2). Catalysed by thiosulfate/3-mercaptopyruvate sulfurtransferase: J4H86_12550, J4H86_17195.
- L-Cysteine <=> D-Cysteine (R00903, EC 5.1.1.10). Catalysed by amino-acid racemase: J4H86_06840, J4H86_18330.
- Pyruvate <=> Acetate. Pyruvate + Ubiquinone + H2O <=> Acetate + Ubiquinol + CO2 (R03145, EC 1.2.5.1). Catalysed by pyruvate dehydrogenase (quinone): J4H86_09840.
- 3-Sulfinylpyruvate <=> 3-Sulfino-L-alanine. 3-Sulfino-L-alanine + 2-Oxoglutarate <=> 3-Sulfinylpyruvate + L-Glutamate (R02619, EC 2.6.1.1). Catalysed by aspartate aminotransferase: J4H86_09720, J4H86_19555.
- L-Cysteine + [Enzyme]-cysteine <=> [Enzyme]-S-sulfanylcysteine. [Enzyme]-cysteine + L-Cysteine <=> [Enzyme]-S-sulfanylcysteine + L-Alanine (R07460, EC 2.8.1.7). Catalysed by cysteine desulfurase: J4H86_22980.
- 3-Sulfino-L-alanine <=> Hypotaurine. 3-Sulfino-L-alanine <=> Hypotaurine + CO2 (R02466, EC 4.1.1.15). Catalysed by glutamate decarboxylase: J4H86_13155.
- Taurine <=> L-Cysteate. L-Cysteate <=> Taurine + CO2 (R01682, EC 4.1.1.15). Catalysed by glutamate decarboxylase: J4H86_13155.
- Mercaptopyruvate <=> L-Cysteine. L-Cysteine + 2-Oxoglutarate <=> Mercaptopyruvate + Glutamate (R00896, EC 2.6.1.1). Catalysed by aspartate aminotransferase: J4H86_09720, J4H86_19555.
- Phosphoenolpyruvate <=> Pyruvate. Nucleoside triphosphate + Pyruvate <=> NDP + Phosphoenolpyruvate (R02320, EC 2.7.1.40). Catalysed by pyruvate kinase: pyk.
- Phosphoenolpyruvate <=> Enolpyruvoyl-2-diphospho-5'-guanosine. Phosphoenolpyruvate + GTP <=> Enolpyruvoyl-2-diphospho-5'-guanosine + Diphosphate (R12646, EC 2.7.7.105). Catalysed by 2-phospho-L-lactate/phosphoenolpyruvate guanylyltransferase: cofC.
- Enolpyruvoyl-2-diphospho-5'-guanosine <=> Dehydro coenzyme F420-0. Enolpyruvoyl-2-diphospho-5'-guanosine + 7,8-Didemethyl-8-hydroxy-5-deazariboflavin <=> GMP + Dehydro coenzyme F420-0 (R12648, EC 2.7.8.28). Catalysed by LPPG:FO 2-phospho-L-lactate transferase: J4H86_12275.
- Dehydro coenzyme F420-0 <=> Coenzyme F420-0. Coenzyme F420-0 + FMN <=> Dehydro coenzyme F420-0 + Reduced FMN (R12720, EC 1.3.8.17). Catalysed by dehydro coenzyme F420 reductase / coenzyme F420-0:L-glutamate ligase / coenzyme F420-1:gamma-L-glutamate ligase: J4H86_12280.
- Glycine <=> N,N-Dimethylglycine. 2 S-Adenosyl-L-methionine + Glycine <=> 2 S-Adenosyl-L-homocysteine + N,N-Dimethylglycine (R10060, EC 2.1.1.156). Catalysed by glycine/sarcosine/dimethylglycine N-methyltransferase: J4H86_12575.
- 2-Oxoglutarate <=> Succinyl-CoA. 2-Oxoglutarate + CoA + NAD+ <=> Succinyl-CoA + CO2 + NADH + H+ (R08549, EC 1.2.1.105). Catalysed by dihydrolipoyl dehydrogenase: lpdA; multifunctional 2-oxoglutarate metabolism enzyme: J4H86_10575.
- D-Glutamate <=> D-Glutamine. D-Glutamine + H2O <=> D-Glutamate + Ammonia (R01579, EC 3.5.1.2). Catalysed by phosphoribosylformylglycinamidine synthase subunit PurQ / glutaminase: purQ.
- L-Glutamine <=> D-Glutamine (R00579, EC 5.1.1.10). Catalysed by amino-acid racemase: J4H86_06840, J4H86_18330.
- 2-Methylpropanoyl-CoA <=> 2-Methylprop-2-enoyl-CoA. 2-Methylpropanoyl-CoA + Acceptor <=> 2-Methylprop-2-enoyl-CoA + Reduced acceptor (R02661, EC 1.3.8.5). Catalysed by short-chain 2-methylacyl-CoA dehydrogenase: J4H86_06040.
- 2-Methylprop-2-enoyl-CoA <=> (S)-3-Hydroxyisobutyryl-CoA. 2-Methylprop-2-enoyl-CoA + H2O <=> (S)-3-Hydroxyisobutyryl-CoA (R04224, EC 4.2.1.17). Catalysed by enoyl-CoA hydratase: J4H86_22790.
- (S)-3-Hydroxyisobutyrate <=> (S)-Methylmalonate semialdehyde. (S)-3-Hydroxyisobutyrate + NAD+ <=> (S)-Methylmalonate semialdehyde + NADH + H+ (R05066, EC 1.1.1.31). Catalysed by 3-hydroxyisobutyrate dehydrogenase: J4H86_20490.
- (S)-Methylmalonate semialdehyde <=> Methylmalonate. (S)-Methylmalonate semialdehyde + NAD+ + H2O <=> Methylmalonate + NADH + H+ (R03869, EC 1.2.1.3). Catalysed by aldehyde dehydrogenase (NAD+): J4H86_09450, J4H86_26810.
- 2-Methylpropanoyl-CoA <=> [Dihydrolipoyllysine-residue (2-methylpropanoyl)transferase] S-(2-methylpropanoyl)dihydrolipoyllysine. 2-Methylpropanoyl-CoA + Enzyme N6-(dihydrolipoyl)lysine <=> CoA + [Dihydrolipoyllysine-residue (2-methylpropanoyl)transferase] S-(2-methylpropanoyl)dihydrolipoyllysine (R02662, EC 2.3.1.168). Catalysed by 2-oxoisovalerate dehydrogenase E2 component (dihydrolipoyl transacylase): J4H86_15760, J4H86_25380.
- D-Phenylalanine <=> Phenylpyruvate. D-Phenylalanine + H2O + Quinone <=> Phenylpyruvate + Ammonia + Hydroquinone (R01374, EC 1.4.5.1). Catalysed by D-amino-acid dehydrogenase: J4H86_15250, J4H86_15980, J4H86_17920.
- Phenylpyruvate <=> 2-Hydroxyphenylacetate. Phenylpyruvate + Oxygen <=> 2-Hydroxyphenylacetate + CO2 (R01372, EC 1.13.11.27). Catalysed by 4-hydroxyphenylpyruvate dioxygenase: hppD.
- 2-Phenylacetamide <=> Phenylacetic acid. 2-Phenylacetamide + H2O <=> Phenylacetic acid + Ammonia (R02540, EC 3.5.1.4). Catalysed by amidase: J4H86_03690, J4H86_15990, J4H86_24590, J4H86_24700.
- Maleylpyruvate <=> 3-Fumarylpyruvate (R03868, EC 5.2.1.4). Catalysed by maleylpyruvate isomerase: J4H86_04055.
- Mandelonitrile <=> Prunasin. Prunasin + H2O <=> Mandelonitrile + D-Glucose (R02558, EC 3.2.1.21). Catalysed by beta-glucosidase: J4H86_22185; beta-glucosidase: J4H86_25450.
- Prunasin <=> Amygdalin. Prunasin + D-Glucose <=> Amygdalin + H2O (R02985, EC 3.2.1.21). Catalysed by beta-glucosidase: J4H86_22185; beta-glucosidase: J4H86_25450.
- Quercetin <=> Isoquercitrin. Isoquercitrin + H2O <=> Quercetin + beta-D-Glucose (R13065, EC 3.2.1.21). Catalysed by beta-glucosidase: J4H86_22185; beta-glucosidase: J4H86_25450.
- Ferulate <=> Feruloyl-CoA. Ferulate + CoA + ATP <=> Feruloyl-CoA + Products of ATP breakdown (R05744, EC 6.2.1.34). Catalysed by trans-feruloyl-CoA synthase: menE (J4H86_03275).
- Itaconate <=> Itaconyl-CoA. ATP + Itaconate + CoA <=> ADP + Orthophosphate + Itaconyl-CoA (R02404, EC 6.2.1.5). Catalysed by succinyl-CoA synthetase alpha subunit: sucD; succinyl-CoA synthetase beta subunit: sucC.
- D-Fructose 6-phosphate <=> D-Fructose 1,6-bisphosphate. Diphosphate + D-Fructose 6-phosphate <=> Orthophosphate + D-Fructose 1,6-bisphosphate (R00764, EC 2.7.1.90). Catalysed by ATP-dependent phosphofructokinase / diphosphate-dependent phosphofructokinase: J4H86_05435.
- D-Ribulose 5-phosphate <=> D-Ribitol 5-phosphate. D-Ribitol 5-phosphate + NADP+ <=> D-Ribulose 5-phosphate + NADPH + H+ (R01525, EC 1.1.1.405). Catalysed by ribitol-5-phosphate 2-dehydrogenase (NADP+) / D-ribitol-5-phosphate cytidylyltransferase: J4H86_12520.
- D-Ribulose 5-phosphate <=> D-Ribulose. ATP + D-Ribulose <=> ADP + D-Ribulose 5-phosphate (R01526, EC 2.7.1.16, 2.7.1.47). Catalysed by L-ribulokinase: araB (J4H86_07560); D-ribulokinase: J4H86_23770.
- GTP <=> Guanosine 3'-diphosphate 5'-triphosphate. ATP + GTP <=> AMP + Guanosine 3'-diphosphate 5'-triphosphate (R00429, EC 2.7.6.5). Catalysed by GTP diphosphokinase / guanosine-3',5'-bis(diphosphate) 3'-diphosphatase: J4H86_25615.
- Guanosine 3'-diphosphate 5'-triphosphate <=> Guanosine 3',5'-bis(diphosphate). Guanosine 3'-diphosphate 5'-triphosphate + H2O <=> Guanosine 3',5'-bis(diphosphate) + Orthophosphate (R03409, EC 3.6.1.11, 3.6.1.40). Catalysed by exopolyphosphatase / guanosine-5'-triphosphate,3'-diphosphate pyrophosphatase: J4H86_21830.
- Guanosine 3',5'-bis(diphosphate) <=> GDP. Guanosine 3',5'-bis(diphosphate) + H2O <=> GDP + Diphosphate (R00336, EC 3.1.7.2). Catalysed by GTP diphosphokinase / guanosine-3',5'-bis(diphosphate) 3'-diphosphatase: J4H86_25615.
- GDP <=> GTP. GTP + Pyruvate <=> GDP + Phosphoenolpyruvate (R00430, EC 2.7.1.40). Catalysed by pyruvate kinase: pyk.
- GTP <=> 3',5'-Cyclic GMP. GTP <=> 3',5'-Cyclic GMP + Diphosphate (R00434, EC 4.6.1.1). Catalysed by adenylate cyclase: J4H86_20300.

The pathway described above: Metabolic pathways - Spiractinospora alimapuensis
KEGG pathway saiu01100
